One subsystem of Generated by homology with MetaCyc database (JunGeng/Microbiota-D3), a genome-scale metabolic model of an organism or community that the file does not name: 5 reactions and 6 genes.

1. ethanolamine ammonia-lyase, EC 4.3.1.7
   ethanolamine → acetaldehyde + ammonium  (system)
   Genes: WP_003500916.1 or WP_003500917.1

2. alcohol dehydrogenase;ethanol dehydrogenase;NAD-dependent alcohol dehydrogenase;ethanol:NAD+ oxidoreductase, EC 1.1.1.1
   ethanol + NAD+ ⇌ acetaldehyde + NADH + H+  (system)
   Genes: WP_115639106.1

3. acetaldehyde dehydrogenase (acylating);acetaldehyde dehydrogenase (acetylating);acylating aldehyde dehydrogenase, EC 1.2.1.10
   acetaldehyde + CoA + NAD+ ⇌ acetyl-CoA + NADH + H+  (system)
   Genes: WP_115639106.1

4. phosphate acetyltransferase;phosphotransacetylase, EC 2.3.1.8
   acetyl-CoA + phosphate ⇌ acetyl phosphate + CoA  (system)
   Genes: WP_003500891.1 or WP_003510627.1

5. acetate kinase, EC 2.7.2.1
   acetate + ATP ⇌ acetyl phosphate + ADP  (system)
   Genes: WP_003510629.1

Genes: WP_003500916.1, WP_003500917.1, WP_115639106.1, WP_003510629.1, WP_003500891.1, WP_003510627.1

Subsystem: ethanolamine utilization